Vitamin B2 metabolism in Campylobacter coli 317 04
Subsystem of AGORA2 Campylobacter coli 317 04, a genome-scale metabolic model of Campylobacter coli 317 04, version 2.01. It holds 11 reactions and 11 genes.

- D-ribulose 5-phosphate(2-) -> 3,4-dihydroxy-2-butanone 4-phosphate + Formate + proton in the cytosol. 3,4-Dihydroxy-2-butanone-4-phosphate synthase (EC 4.1.99.12), encoded by 887300.3.553_6.peg.
- 4-(1-D-Ribitylamino)-5-aminouracil + 3,4-dihydroxy-2-butanone 4-phosphate -> 6,7-Dimethyl-8-(1-D-ribityl)lumazine + 2 Water + hydrogenphosphate in the cytosol. riboflavin synthase (EC 2.5.1.9), encoded by 887300.3.116_8.peg.
- 2 6,7-Dimethyl-8-(1-D-ribityl)lumazine -> 4-(1-D-Ribitylamino)-5-aminouracil + Riboflavin in the cytosol. riboflavin synthase (EC 2.5.1.9), encoded by 887300.3.616_10.peg.
- ATP + Riboflavin -> ADP + FMN + proton in the cytosol. Riboflavin Kinase (EC 2.7.1.26), encoded by 887300.3.534_17_19.peg.
- ATP + FMN + proton -> Flavin adenine dinucleotide oxidized + Diphosphate in the cytosol. FMN Adenylyltransferase (EC 2.7.7.2), encoded by 887300.3.534_17_19.peg.
- 2,5-Diamino-6-(ribosylamino)-4-(3H)-pyrimidinone 5-phosphate + Water + proton -> 5-Amino-6-(5-phosphoribosylamino)uracil + Ammonium in the cytosol. diaminohydroxyphosphoribosylaminopryrimidine deaminase (25drapp) (EC 3.5.4.26), encoded by 887300.3."1421_4.peg or 887300.3.1667_2_5".peg.
- 5-Amino-6-(5-phosphoribosylamino)uracil + proton + Nicotinamide adenine dinucleotide phosphate - reduced -> 5-Amino-6-(5-phosphoribitylamino)uracil + Nicotinamide adenine dinucleotide phosphate in the cytosol. 5-amino-6-(5-phosphoribosylamino)uracil reductase (EC 1.1.1.193), encoded by 887300.3.1667_2_5.peg.
- 5-Amino-6-(5-phosphoribitylamino)uracil + Water -> 4-(1-D-Ribitylamino)-5-aminouracil + hydrogenphosphate in the cytosol. pyrimidine phosphatase (EC 3.1.3.-), no gene assigned.
- GTP + 3 Water -> 2,5-Diamino-6-hydroxy-4-(5-phosphoribosylamino)-pyrimidine + Formate + 2 proton + Diphosphate in the cytosol. GTP cyclohydrolase II (EC 3.5.4.25), encoded by 887300.3."553_6.peg or 887300.3.806".peg.
- 2,5-Diamino-6-hydroxy-4-(5-phosphoribosylamino)-pyrimidine + Water + proton -> 5-Amino-6-(5-phosphoribosylamino)uracil + Ammonium in the cytosol. diaminohydroxyphosphoribosylaminopyrimidine deaminase (EC 3.5.4.26), encoded by CCO71_RS08195 and CCO71_RS08195.
- ATP + GTP -> AMP + Guanosine 3-diphosphate 5-triphosphate + proton in the cytosol. GTP diphosphokinase (EC 2.7.6.5), encoded by CCO71_RS01800.